Lysine biosynthesis in Mycoplasmoides pneumoniae
Subsystem of 2104.464 (emmamglass/PATHGENN), a genome-scale metabolic model of Mycoplasmoides pneumoniae. It holds 4 reactions and 1 gene.
The model file names no subsystems; reactions are grouped by the subsystem or pathway that their identifiers have in BiGG, VMH, KEGG or MetaCyc, so a group may be only a fragment of its pathway.
Identifiers like thu:AC731_011185 are KEGG genes, often of other species, which seem to stand in for this genome's matching genes.

reaction | equation | compartment | EC | gene rule | PMID
rxn13914_c: UDP-N-acetylmuramoyl-L-alanyl-D-glutamyl-meso-2,6-diaminopimeloyl-D-alanyl-D-alanine synthetase | Ala-Ala + UDP-N-acetylmuramoyl-L-alanyl-D-gamma-glutamyl-meso-2-6-diaminopimelate + ATP ⇌ UDP-N-acetylmuramoyl-L-alanyl-D-glutamyl-6-carboxy-L-lysyl-D-alanyl- D-alanine + ADP + Phosphate + H+ | cytosol | 6.3.2.10, 6.3.2.15 | thu:AC731_011185 | -
rxn01419_c: (1R,2S)-1-Hydroxybutane-1,2,4-Tricarboxylate:Nad+ Oxidoreductase (Decarboxylating) | Homoisocitrate + NAD → 2-Oxoadipate + NADH + CO2 | cytosol | 1.1.1.286, 1.1.1.87 | - | -
rxn01423_c: L-2-Aminoadipate:2-oxoglutarate aminotransferase | L-2-Aminoadipate + 2-Oxoglutarate ⇌ L-Glutamate + 2-Oxoadipate | cytosol | 2.6.1.39 | - | -
rxn00202_c: Acetyl-Coa:2-Oxoglutarate C-Acetyltransferase (Thioester-Hydrolysing, Carboxymethyl Forming) | H2O + Acetyl-CoA + 2-Oxoglutarate → Homocitrate + CoA + H+ | cytosol | 2.3.3.14, 4.1.3.21 | - | -